Pathway: Microbial metabolism in diverse environments - Mycobacterium avium subsp. paratuberculosis MAP4 (part 2 of 3)
KEGG pathway mao01120
Organism: Mycobacterium avium subsp. paratuberculosis MAP4 (Prokaryotes > Bacteria > Actinomycetota > Mycobacterium)
The steps and any description are KEGG's general ones. This genome's genes are matched to them by orthology.
Only part of this genome's gene assignments is listed here.

Further reactions
- 5,10-Methenyltetrahydrofolate <=> 5,10-Methylenetetrahydrofolate. 5,10-Methylenetetrahydrofolate + NADP+ <=> 5,10-Methenyltetrahydrofolate + NADPH (R01220, EC 1.5.1.5). Catalysed by methylenetetrahydrofolate dehydrogenase (NADP+) / methenyltetrahydrofolate cyclohydrolase: MAP4_0314.
- E-Phenylitaconyl-CoA <=> (2S)-[(R)-Hydroxy(phenyl)methyl]succinyl-CoA. E-Phenylitaconyl-CoA + H2O <=> (2S)-[(R)-Hydroxy(phenyl)methyl]succinyl-CoA (R05599, EC 4.2.1.180). Catalysed by (E)-benzylidenesuccinyl-CoA hydratase: MAP4_2154.
- (2R)-3-Sulfolactate <=> 3-Sulfopyruvate. (2R)-3-Sulfolactate + NAD+ <=> 3-Sulfopyruvate + NADH + H+ (R07136, EC 1.1.1.37). Catalysed by malate dehydrogenase: MAP4_1280.
- L-Aspartate <=> 4-Phospho-L-aspartate. ATP + L-Aspartate <=> ADP + 4-Phospho-L-aspartate (R00480, EC 2.7.2.4). Catalysed by aspartate kinase: MAP4_3559.
- 4-Phospho-L-aspartate <=> L-Aspartate 4-semialdehyde. L-Aspartate 4-semialdehyde + Orthophosphate + NADP+ <=> 4-Phospho-L-aspartate + NADPH + H+ (R02291, EC 1.2.1.11). Catalysed by aspartate-semialdehyde dehydrogenase: MAP4_3560.
- 2-Hydroxycyclohexane-1-carbonyl-CoA <=> 2-Oxocyclohexane-1-carbonyl-CoA. 2-Hydroxycyclohexane-1-carbonyl-CoA + NAD+ <=> 2-Oxocyclohexane-1-carbonyl-CoA + NADH + H+ (R05582, EC 1.1.1.-). Catalysed by 2-hydroxycyclohexanecarboxyl-CoA dehydrogenase: MAP4_3106.
- 3-Oxopropanoate <=> Acetyl-CoA. 3-Oxopropanoate + CoA + NAD+ <=> Acetyl-CoA + CO2 + NADH + H+ (R00705, EC 1.2.1.18, 1.2.1.27). Catalysed by malonate-semialdehyde dehydrogenase (acetylating) / methylmalonate-semialdehyde dehydrogenase: MAP4_4340.
- 3-Oxopropanoate <=> Acetyl-CoA. 3-Oxopropanoate + CoA + NADP+ <=> Acetyl-CoA + CO2 + NADPH + H+ (R00706, EC 1.2.1.18). Catalysed by malonate-semialdehyde dehydrogenase (acetylating) / methylmalonate-semialdehyde dehydrogenase: MAP4_4340.
- D-Fructose 6-phosphate <=> D-Fructose 1,6-bisphosphate. ATP + D-Fructose 6-phosphate <=> ADP + D-Fructose 1,6-bisphosphate (R00756, EC 2.7.1.11). Catalysed by ATP-dependent phosphofructokinase / diphosphate-dependent phosphofructokinase: MAP4_0756.
- Acetaldehyde <=> Acetate. Acetaldehyde + NAD+ + H2O <=> Acetate + NADH + H+ (R00710, EC 1.2.1.3). Catalysed by aldehyde dehydrogenase (NAD+): MAP4_0110, MAP4_0208, MAP4_0263, MAP4_1236, MAP4_1485, MAP4_3105, MAP4_3263.
- Acetaldehyde <=> Acetate. Acetaldehyde + NADP+ + H2O <=> Acetate + NADPH + H+ (R00711, EC 1.2.1.-). Catalysed by aldehyde dehydrogenase: MAP4_4068.
- Glycolate <=> Glyoxylate. Glycolate + Oxygen <=> Glyoxylate + Hydrogen peroxide (R00475, EC 1.1.3.15). Catalysed by glycolate dehydrogenase FAD-linked subunit: MAP4_1305.
- Glycolate <=> Glyoxylate. Glycolate + Acceptor <=> Glyoxylate + Reduced acceptor (R00476, EC 1.1.99.14). Catalysed by glycolate dehydrogenase FAD-linked subunit: MAP4_1305.
- Succinate + 2-Hydroxy-2,4-pentadienoate <=> 2-Hydroxy-6-oxonona-2,4-diene-1,9-dioate. 2-Hydroxy-2,4-pentadienoate + Succinate <=> 2-Hydroxy-6-oxonona-2,4-diene-1,9-dioate + H2O (R02603, EC 3.7.1.14). Catalysed by 2-hydroxy-6-oxonona-2,4-dienedioate hydrolase: MAP4_3121, MAP4_3171.
- (S)-Malate <=> Glyoxylate. (S)-Malate + CoA <=> Acetyl-CoA + H2O + Glyoxylate (R00472, EC 2.3.3.9). Catalysed by malate synthase: MAP4_2290.
- Pyruvate <=> Phosphoenolpyruvate. ATP + Pyruvate <=> ADP + Phosphoenolpyruvate (R00200, EC 2.7.1.40). Catalysed by pyruvate kinase: MAP4_2538.
- Phosphoenolpyruvate <=> Enolpyruvoyl-2-diphospho-5'-guanosine. Phosphoenolpyruvate + GTP <=> Enolpyruvoyl-2-diphospho-5'-guanosine + Diphosphate (R12646, EC 2.7.7.105). Catalysed by 2-phospho-L-lactate/phosphoenolpyruvate guanylyltransferase: MAP4_0779.
- Enolpyruvoyl-2-diphospho-5'-guanosine + 7,8-Didemethyl-8-hydroxy-5-deazariboflavin <=> Dehydro coenzyme F420-0. Enolpyruvoyl-2-diphospho-5'-guanosine + 7,8-Didemethyl-8-hydroxy-5-deazariboflavin <=> GMP + Dehydro coenzyme F420-0 (R12648, EC 2.7.8.28). Catalysed by LPPG:FO 2-phospho-L-lactate transferase: MAP4_0408.
- Dehydro coenzyme F420-0 <=> Coenzyme F420-0. Coenzyme F420-0 + FMN <=> Dehydro coenzyme F420-0 + Reduced FMN (R12720, EC 1.3.8.17). Catalysed by dehydro coenzyme F420 reductase / coenzyme F420-0:L-glutamate ligase / coenzyme F420-1:gamma-L-glutamate ligase: MAP4_0407.
- Pyruvate <=> Acetyl-CoA. Pyruvate + CoA + NAD+ <=> Acetyl-CoA + CO2 + NADH + H+ (R00209, EC 1.2.1.104). Catalysed by pyruvate dehydrogenase E1 component: MAP4_1831; dihydrolipoyl dehydrogenase: MAP4_4072; pyruvate dehydrogenase E2 component (dihydrolipoyllysine-residue acetyltransferase): MAP4_1871.
- Pyruvate + Succinate semialdehyde <=> 2,4-Dihydroxyhept-2-enedioate. Succinate semialdehyde + Pyruvate <=> 2,4-Dihydroxyhept-2-enedioate (R01647, EC 4.1.2.52). Catalysed by 4-hydroxy-2-oxoheptanedioate aldolase: MAP4_0181.
- Succinate semialdehyde <=> Succinate. Succinate semialdehyde + NAD+ + H2O <=> Succinate + NADH + H+ (R00713, EC 1.2.1.16). Catalysed by succinate-semialdehyde dehydrogenase / glutarate-semialdehyde dehydrogenase: MAP4_0099.
- Succinate semialdehyde <=> Succinate. Succinate semialdehyde + NADP+ + H2O <=> Succinate + NADPH + H+ (R00714, EC 1.2.1.16, 1.2.1.79). Catalysed by succinate-semialdehyde dehydrogenase / glutarate-semialdehyde dehydrogenase: MAP4_0099.
- (S)-3-Hydroxybutanoyl-CoA <=> Acetoacetyl-CoA. (S)-3-Hydroxybutanoyl-CoA + NADP+ <=> Acetoacetyl-CoA + NADPH + H+ (R01976, EC 1.1.1.157). Catalysed by 3-hydroxybutyryl-CoA dehydrogenase: MAP4_4078.
- Oxaloacetate <=> Phosphoenolpyruvate. GTP + Oxaloacetate <=> GDP + Phosphoenolpyruvate + CO2 (R00431, EC 4.1.1.32). Catalysed by phosphoenolpyruvate carboxykinase (GTP): MAP4_0128.
- Oxaloacetate <=> Phosphoenolpyruvate. ITP + Oxaloacetate <=> IDP + Phosphoenolpyruvate + CO2 (R00726, EC 4.1.1.32). Catalysed by phosphoenolpyruvate carboxykinase (GTP): MAP4_0128.
- Adipyl-CoA <=> 5-Carboxy-2-pentenoyl-CoA. Adipyl-CoA + FAD <=> 5-Carboxy-2-pentenoyl-CoA + FADH2 (R06943, EC 1.3.99.-). Catalysed by acyl-CoA dehydrogenase: MAP4_1414.
- L-Glutamate <=> L-Glutamine. 2 L-Glutamate + NADP+ <=> L-Glutamine + 2-Oxoglutarate + NADPH + H+ (R00114, EC 1.4.1.13). Catalysed by glutamate synthase (NADPH) large chain: MAP4_3702; glutamate synthase (NADPH) small chain: MAP4_3701.
- L-Glutamate <=> 2-Oxoglutarate. L-Glutamate + NAD+ + H2O <=> 2-Oxoglutarate + Ammonia + NADH + H+ (R00243, EC 1.4.1.2). Catalysed by glutamate dehydrogenase: MAP4_1529.
- 2-Oxoglutarate <=> Succinyl-CoA. 2-Oxoglutarate + CoA + NAD+ <=> Succinyl-CoA + CO2 + NADH + H+ (R08549, EC 1.2.1.105). Catalysed by dihydrolipoyl dehydrogenase: MAP4_4072; multifunctional 2-oxoglutarate metabolism enzyme: MAP4_1285.
- L-Glutamate <=> 4-Aminobutanoate. L-Glutamate <=> 4-Aminobutanoate + CO2 (R00261, EC 4.1.1.15). Catalysed by glutamate decarboxylase: MAP4_4382.
- 4-Aminobutanoate <=> Succinate semialdehyde. 4-Aminobutanoate + 2-Oxoglutarate <=> Succinate semialdehyde + L-Glutamate (R01648, EC 2.6.1.19). Catalysed by 4-aminobutyrate aminotransferase / (S)-3-amino-2-methylpropionate transaminase / 5-aminovalerate transaminase: MAP4_2815.
- L-Glutamate <=> L-Glutamyl-tRNA(Glu). tRNA(Glu) + L-Glutamate + ATP <=> L-Glutamyl-tRNA(Glu) + Diphosphate + AMP (R05578, EC 6.1.1.17). Catalysed by glutamyl-tRNA synthetase: MAP4_0771.
- L-Glutamyl-tRNA(Glu) <=> (S)-4-Amino-5-oxopentanoate. L-Glutamyl-tRNA(Glu) + NADPH + H+ <=> (S)-4-Amino-5-oxopentanoate + tRNA(Glu) + NADP+ (R04109, EC 1.2.1.70). Catalysed by glutamyl-tRNA reductase: MAP4_4122.
- (S)-4-Amino-5-oxopentanoate <=> 5-Aminolevulinate. 5-Aminolevulinate <=> (S)-4-Amino-5-oxopentanoate (R02272, EC 5.4.3.8). Catalysed by glutamate-1-semialdehyde 2,1-aminomutase: MAP4_4142.
- 5-Aminolevulinate <=> Porphobilinogen. 2 5-Aminolevulinate <=> Porphobilinogen + 2 H2O (R00036, EC 4.2.1.24). Catalysed by porphobilinogen synthase: MAP4_4125.
- Porphobilinogen <=> Hydroxymethylbilane. 4 Porphobilinogen + H2O <=> Hydroxymethylbilane + 4 Ammonia (R00084, EC 2.5.1.61). Catalysed by hydroxymethylbilane synthase: MAP4_4123.
- Hydroxymethylbilane <=> Uroporphyrinogen III. Hydroxymethylbilane <=> Uroporphyrinogen III + H2O (R03165, EC 4.2.1.75). Catalysed by uroporphyrinogen-III synthase: MAP4_0064; uroporphyrinogen III methyltransferase / synthase: MAP4_4124.
- Uroporphyrinogen III <=> Precorrin 2. 2 S-Adenosyl-L-methionine + Uroporphyrinogen III <=> 2 S-Adenosyl-L-homocysteine + Precorrin 2 (R03194, EC 2.1.1.107). Catalysed by uroporphyrin-III C-methyltransferase / precorrin-2 dehydrogenase / sirohydrochlorin ferrochelatase: MAP4_0889; uroporphyrinogen III methyltransferase / synthase: MAP4_4124.
- Precorrin 2 <=> Sirohydrochlorin. Precorrin 2 + NAD+ <=> Sirohydrochlorin + NADH + H+ (R03947, EC 1.3.1.76). Catalysed by uroporphyrin-III C-methyltransferase / precorrin-2 dehydrogenase / sirohydrochlorin ferrochelatase: MAP4_0889.
- Isocitrate <=> Glyoxylate. Isocitrate <=> Succinate + Glyoxylate (R00479, EC 4.1.3.1). Catalysed by isocitrate/methylisocitrate lyase: MAP4_2195, MAP4_4077.
- 3-Phospho-D-glycerate <=> 3-Phosphonooxypyruvate. 3-Phospho-D-glycerate + NAD+ <=> 3-Phosphonooxypyruvate + NADH + H+ (R01513, EC 1.1.1.95). Catalysed by D-3-phosphoglycerate dehydrogenase / 2-oxoglutarate reductase: MAP4_0767, MAP4_4319.
- D-Fructose 6-phosphate <=> D-Erythrose 4-phosphate. D-Fructose 6-phosphate + Orthophosphate <=> Acetyl phosphate + D-Erythrose 4-phosphate + H2O (R00761, EC 4.1.2.22). Catalysed by xylulose-5-phosphate/fructose-6-phosphate phosphoketolase: MAP4_2266.
- D-Fructose 6-phosphate <=> D-Fructose 1,6-bisphosphate. Diphosphate + D-Fructose 6-phosphate <=> Orthophosphate + D-Fructose 1,6-bisphosphate (R00764, EC 2.7.1.90). Catalysed by ATP-dependent phosphofructokinase / diphosphate-dependent phosphofructokinase: MAP4_0756.
- D-Ribose 5-phosphate <=> 5-Phospho-alpha-D-ribose 1-diphosphate. ATP + D-Ribose 5-phosphate <=> AMP + 5-Phospho-alpha-D-ribose 1-diphosphate (R01049, EC 2.7.6.1). Catalysed by ribose-phosphate pyrophosphokinase: MAP4_2876.
- L-Serine <=> O-Acetyl-L-serine. L-Serine + Acetyl-CoA <=> O-Acetyl-L-serine + CoA (R00586, EC 2.3.1.30). Catalysed by serine O-acetyltransferase: MAP4_1698.
- Hydrogen sulfide + O-Acetyl-L-serine <=> Acetate + L-Cysteine. O-Acetyl-L-serine + Hydrogen sulfide <=> L-Cysteine + Acetate (R00897, EC 2.5.1.47). Catalysed by cysteine synthase: MAP4_1699, MAP4_3480.
- L-Serine <=> 5,10-Methylenetetrahydromethanopterin. L-Serine + 5,6,7,8-Tetrahydromethanopterin <=> 5,10-Methylenetetrahydromethanopterin + Glycine + H2O (R09099, EC 2.1.2.1). Catalysed by glycine hydroxymethyltransferase: MAP4_1117.
- 2-Phospho-D-glycerate <=> 3-Phospho-D-glycerate (R01518, EC 5.4.2.11). Catalysed by 2,3-bisphosphoglycerate-dependent phosphoglycerate mutase: MAP4_4097.
- alpha-D-Glucose 6-phosphate <=> beta-D-Fructose 6-phosphate (R02740, EC 5.3.1.9). Catalysed by glucose-6-phosphate isomerase: MAP4_2969.
- Homogentisate <=> 4-Maleylacetoacetate. Homogentisate + Oxygen <=> 4-Maleylacetoacetate (R02519, EC 1.13.11.5). Catalysed by homogentisate 1,2-dioxygenase: MAP4_0598.
- 4-Hydroxybenzoate <=> Phenol. 4-Hydroxybenzoate <=> Phenol + CO2 (R01238, EC 4.1.1.61). Catalysed by flavin prenyltransferase: MAP4_2203.
- 3,4-Dihydroxybenzoate <=> 3-Carboxy-cis,cis-muconate. 3,4-Dihydroxybenzoate + Oxygen <=> 3-Carboxy-cis,cis-muconate (R01631, EC 1.13.11.3). Catalysed by protocatechuate 3,4-dioxygenase, alpha subunit: MAP4_1085; protocatechuate 3,4-dioxygenase, beta subunit: MAP4_1084.
- Formate <=> CO2. Formate + NAD+ <=> H+ + CO2 + NADH (R00519, EC 1.17.1.9). Catalysed by formate dehydrogenase: MAP4_0092; formate dehydrogenase major subunit: MAP4_3502, MAP4_3503; formate dehydrogenase iron-sulfur subunit: MAP4_3501.
- S-(Hydroxymethyl)glutathione <=> S-Formylglutathione. S-(Hydroxymethyl)glutathione + NAD+ <=> S-Formylglutathione + NADH + H+ (R06983, EC 1.1.1.284). Catalysed by S-(hydroxymethyl)glutathione dehydrogenase / alcohol dehydrogenase: MAP4_3270.
- D-Gluconic acid <=> 6-Phospho-D-gluconate. ATP + D-Gluconic acid <=> ADP + 6-Phospho-D-gluconate (R01737, EC 2.7.1.12). Catalysed by gluconokinase: MAP4_2052.
- L-Aspartate 4-semialdehyde <=> (2S,4S)-4-Hydroxy-2,3,4,5-tetrahydrodipicolinate. L-Aspartate 4-semialdehyde + Pyruvate <=> (2S,4S)-4-Hydroxy-2,3,4,5-tetrahydrodipicolinate + H2O (R10147, EC 4.3.3.7). Catalysed by 4-hydroxy-tetrahydrodipicolinate synthase: MAP4_0944, MAP4_1431, MAP4_2797.
- Pimeloyl-CoA <=> 6-Carboxyhex-2-enoyl-CoA. Pimeloyl-CoA + NAD+ <=> 6-Carboxyhex-2-enoyl-CoA + NADH + H+ (R05311, EC 1.3.1.62). Catalysed by pimeloyl-CoA dehydrogenase large subunit: MAP4_1597; pimeloyl-CoA dehydrogenase small subunit: MAP4_1596.
- 3-Hydroxypimeloyl-CoA <=> 3-Oxopimeloyl-CoA. 3-Hydroxypimeloyl-CoA + NAD+ <=> 3-Oxopimeloyl-CoA + NADH + H+ (R05305, EC 1.1.1.35). Catalysed by 3-hydroxyacyl-CoA dehydrogenase / enoyl-CoA hydratase / 3-hydroxybutyryl-CoA epimerase: MAP4_2117, MAP4_3069.
- 3-Oxopimeloyl-CoA <=> Glutaryl-CoA. 3-Oxopimeloyl-CoA + CoA <=> Glutaryl-CoA + Acetyl-CoA (R05586, EC 2.3.1.16). Catalysed by acetyl-CoA acyltransferase: MAP4_0447, MAP4_0910, MAP4_1172, MAP4_1764, MAP4_3139, MAP4_3178.
- Ammonia <=> L-Glutamine. ATP + L-Glutamate + Ammonia <=> ADP + Orthophosphate + L-Glutamine (R00253, EC 6.3.1.2). Catalysed by glutamine synthetase: MAP4_0874, MAP4_1860, MAP4_1865, MAP4_2240.
- Acrylic acid <=> Acrylamide. Acrylic acid + Ammonia <=> Acrylamide + H2O (R05551, EC 3.5.1.4). Catalysed by amidase: MAP4_0850, MAP4_1313, MAP4_1679, MAP4_3284.
- 3'-Phosphoadenylyl sulfate <=> Adenylyl sulfate. 3'-Phosphoadenylyl sulfate + H2O <=> Adenylyl sulfate + Orthophosphate (R00508, EC 3.1.3.7). Catalysed by 3'(2'), 5'-bisphosphate nucleotidase: MAP4_1766, MAP4_1952; bifunctional oligoribonuclease and PAP phosphatase NrnA: MAP4_0900.
- O-Succinyl-L-homoserine + Hydrogen sulfide <=> L-Homocysteine + Succinate (R01288, EC 2.5.1.48, 2.5.1.-). Catalysed by cystathionine gamma-synthase: MAP4_2831; O-succinylhomoserine sulfhydrylase: MAP4_3988.
- Methanethiol <=> Dimethyl sulfide. S-Adenosyl-L-methionine + Methanethiol <=> S-Adenosyl-L-homocysteine + Dimethyl sulfide (R11546, EC 2.1.1.334). Catalysed by methanethiol S-methyltransferase: MAP4_0433.
- Thiosulfate <=> Sulfite. Thiosulfate + Cyanide ion <=> Sulfite + Thiocyanate (R01931, EC 2.8.1.1). Catalysed by thiosulfate/3-mercaptopyruvate sulfurtransferase: MAP4_0380, MAP4_1779, MAP4_3221.
- D-Glucose 1-phosphate <=> UDP-glucose. UTP + D-Glucose 1-phosphate <=> Diphosphate + UDP-glucose (R00289, EC 2.7.7.9). Catalysed by UTP--glucose-1-phosphate uridylyltransferase: MAP4_2936.
- UDP-glucose <=> UDP-glucuronate. UDP-glucose + H2O + 2 NAD+ <=> UDP-glucuronate + 2 NADH + 2 H+ (R00286, EC 1.1.1.22). Catalysed by UDPglucose 6-dehydrogenase: MAP4_0531, MAP4_3938.
- O-Phospho-L-serine <=> L-Serine. O-Phospho-L-serine + H2O <=> L-Serine + Orthophosphate (R00582, EC 3.1.3.3). Catalysed by phosphoserine phosphatase: MAP4_0708.
- Ethanol <=> Acetaldehyde. Ethanol + NADP+ <=> Acetaldehyde + NADPH + H+ (R00746, EC 1.1.1.2). Catalysed by alcohol dehydrogenase (NADP+): MAP4_0705.
- Ethanol <=> Acetaldehyde. Ethanol + NAD+ <=> Acetaldehyde + NADH + H+ (R00754, EC 1.1.1.1). Catalysed by S-(hydroxymethyl)glutathione dehydrogenase / alcohol dehydrogenase: MAP4_3270; alcohol dehydrogenase, propanol-preferring: MAP4_2268.
- D-Fructose 1-phosphate <=> Glycerone phosphate. D-Fructose 1-phosphate <=> Glycerone phosphate + D-Glyceraldehyde (R02568, EC 4.1.2.13). Catalysed by fructose-bisphosphate aldolase, class I: MAP4_4434.
- alpha-D-Glucose <=> beta-D-Glucose (R01602, EC 5.1.3.3). Catalysed by aldose 1-epimerase: MAP4_3965.
- beta-D-Glucose <=> beta-D-Glucose 6-phosphate. ATP + beta-D-Glucose <=> ADP + beta-D-Glucose 6-phosphate (R01600, EC 2.7.1.2). Catalysed by glucokinase: MAP4_4248.
- beta-D-Glucose <=> beta-D-Glucose 6-phosphate. Polyphosphate + beta-D-Glucose <=> Polyphosphate + beta-D-Glucose 6-phosphate (R02187, EC 2.7.1.63). Catalysed by polyphosphate glucokinase: MAP4_0993.
- alpha-D-Glucose <=> alpha-D-Glucose 6-phosphate. ATP + alpha-D-Glucose <=> ADP + alpha-D-Glucose 6-phosphate (R01786, EC 2.7.1.2). Catalysed by glucokinase: MAP4_4248.
- alpha-D-Glucose <=> alpha-D-Glucose 6-phosphate. Polyphosphate + alpha-D-Glucose <=> Polyphosphate + alpha-D-Glucose 6-phosphate (R02189, EC 2.7.1.63). Catalysed by polyphosphate glucokinase: MAP4_0993.
- D-Glucose 1-phosphate <=> alpha-D-Glucose 6-phosphate (R00959, EC 5.4.2.2). Catalysed by phosphoglucomutase: MAP4_0644.
- Butanal <=> Butanoyl-CoA. Butanal + CoA + NAD+ <=> Butanoyl-CoA + NADH + H+ (R01172, EC 1.2.1.10). Catalysed by acetaldehyde dehydrogenase: MAP4_3335.
- Benzoyl phosphate <=> Benzoate. Benzoyl phosphate + H2O <=> Benzoate + Orthophosphate (R01421, EC 3.6.1.7). Catalysed by acylphosphatase: MAP4_0811.
- Cholest-4-en-3-one <=> Delta4-Dafachronic acid. Cholest-4-en-3-one + 6 Reduced ferredoxin + 6 H+ + 3 Oxygen <=> Delta4-Dafachronic acid + 6 Oxidized ferredoxin + 4 H2O (R11357, EC 1.14.15.29). Catalysed by cholest-4-en-3-one 26-monooxygenase: MAP4_2225, MAP4_3345.
- Delta4-Dafachronic acid <=> (25S)-3-Oxocholest-4-en-26-oyl-CoA. ATP + Delta4-Dafachronic acid + CoA <=> AMP + Diphosphate + (25S)-3-Oxocholest-4-en-26-oyl-CoA (R10770, EC 6.2.1.42). Catalysed by 3-oxocholest-4-en-26-oate---CoA ligase: MAP4_1435, MAP4_1443, MAP4_3317.
- (25S)-3-Oxocholest-4-en-26-oyl-CoA <=> 3-Oxocholest-4,24-dien-26-oyl-CoA. (25S)-3-Oxocholest-4-en-26-oyl-CoA + Acceptor <=> 3-Oxocholest-4,24-dien-26-oyl-CoA + Reduced acceptor (R13463, EC 1.3.99.-). Catalysed by 3-oxocholest-4-en-26-oyl-CoA dehydrogenase beta subunit: MAP4_1231.
- Cholest-4-en-3-one <=> (25R)-3-Oxocholest-4-en-26-oate. Cholest-4-en-3-one + 6 Reduced [2Fe-2S] ferredoxin + 3 Oxygen <=> (25R)-3-Oxocholest-4-en-26-oate + 6 Oxidized [2Fe-2S] ferredoxin + 4 H2O (R11361, EC 1.14.15.28). Catalysed by cholest-4-en-3-one 26-monooxygenase: MAP4_3320.
- (25R)-3-Oxocholest-4-en-26-oate <=> (25R)-3-Oxocholest-4-en-26-oyl-CoA. (25R)-3-Oxocholest-4-en-26-oate + ATP + CoA <=> (25R)-3-Oxocholest-4-en-26-oyl-CoA + AMP + Diphosphate (R13461, EC 6.2.1.42). Catalysed by 3-oxocholest-4-en-26-oate---CoA ligase: MAP4_1435, MAP4_1443, MAP4_3317.
- Pyridoxine <=> Pyridoxal. Pyridoxine + NADP+ <=> Pyridoxal + NADPH + H+ (R01708, EC 1.1.1.65). Catalysed by pyridoxine 4-dehydrogenase: MAP4_1096, MAP4_4169.
- Pyridoxamine <=> Pyridoxal. Pyridoxamine + H2O + Oxygen <=> Pyridoxal + Ammonia + Hydrogen peroxide (R01710, EC 1.4.3.5). Catalysed by pyridoxamine 5'-phosphate oxidase: MAP4_3032.
- Pyridoxine <=> Pyridoxal. Pyridoxine + Oxygen <=> Pyridoxal + Hydrogen peroxide (R01711, EC 1.4.3.5). Catalysed by pyridoxamine 5'-phosphate oxidase: MAP4_3032.
- L-Homoserine <=> O-Phospho-L-homoserine. ATP + L-Homoserine <=> ADP + O-Phospho-L-homoserine (R01771, EC 2.7.1.39). Catalysed by homoserine kinase: MAP4_1357.
- O-Phospho-L-homoserine <=> L-Threonine. O-Phospho-L-homoserine + H2O <=> L-Threonine + Orthophosphate (R01466, EC 4.2.3.1). Catalysed by threonine synthase: MAP4_1356.
- L-Homoserine <=> L-Aspartate 4-semialdehyde. L-Homoserine + NAD+ <=> L-Aspartate 4-semialdehyde + NADH + H+ (R01773, EC 1.1.1.3). Catalysed by homoserine dehydrogenase: MAP4_1355.
- L-Homoserine <=> L-Aspartate 4-semialdehyde. L-Homoserine + NADP+ <=> L-Aspartate 4-semialdehyde + NADPH + H+ (R01775, EC 1.1.1.3). Catalysed by homoserine dehydrogenase: MAP4_1355.
- L-Homoserine <=> O-Succinyl-L-homoserine. Succinyl-CoA + L-Homoserine <=> CoA + O-Succinyl-L-homoserine (R01777, EC 2.3.1.46). Catalysed by homoserine O-acetyltransferase/O-succinyltransferase: MAP4_0319.
- Androstenedione <=> Androsta-1,4-diene-3,17-dione. Androstenedione + Acceptor <=> Androsta-1,4-diene-3,17-dione + Reduced acceptor (R09884, EC 1.3.99.4). Catalysed by 3-oxosteroid 1-dehydrogenase: MAP4_0384, MAP4_2359, MAP4_2412, MAP4_3168, MAP4_3337.
- Androsta-1,4-diene-3,17-dione <=> 9alpha-Hydroxyandrosta-1,4-diene-3,17-dione. Androsta-1,4-diene-3,17-dione + 2 Reduced ferredoxin + 2 H+ + Oxygen <=> 9alpha-Hydroxyandrosta-1,4-diene-3,17-dione + 2 Oxidized ferredoxin + H2O (R09860, EC 1.14.15.30). Catalysed by 3-ketosteroid 9alpha-monooxygenase subunit A: MAP4_0925, MAP4_1446, MAP4_2411, MAP4_3328; 3-ketosteroid 9alpha-monooxygenase subunit B: MAP4_3371.
- 3-Hydroxy-9,10-secoandrosta-1,3,5(10)-triene-9,17-dione <=> 3,4-Dihydroxy-9,10-secoandrosta-1,3,5(10)-triene-9,17-dione. 3-Hydroxy-9,10-secoandrosta-1,3,5(10)-triene-9,17-dione + Reduced FMN + Oxygen <=> 3,4-Dihydroxy-9,10-secoandrosta-1,3,5(10)-triene-9,17-dione + FMN + H2O (R09819, EC 1.14.14.12). Catalysed by 3-hydroxy-9,10-secoandrosta-1,3,5(10)-triene-9,17-dione monooxygenase: MAP4_1803, MAP4_2396, MAP4_3370.
- 3,4-Dihydroxy-9,10-secoandrosta-1,3,5(10)-triene-9,17-dione <=> 3-Hydroxy-5,9,17-trioxo-4,5:9,10-disecoandrosta-1(10),2-dien-4-oate. 3,4-Dihydroxy-9,10-secoandrosta-1,3,5(10)-triene-9,17-dione + Oxygen <=> 3-Hydroxy-5,9,17-trioxo-4,5:9,10-disecoandrosta-1(10),2-dien-4-oate (R04597, EC 1.13.11.25). Catalysed by 3,4-dihydroxy-9,10-secoandrosta-1,3,5(10)-triene-9,17-dione 4,5-dioxygenase: MAP4_3368.
- Links 3-Hydroxy-5,9,17-trioxo-4,5:9,10-disecoandrosta-1(10),2-dien-4-oate and 3-[(3aS,4S,7aS)-7a-Methyl-1,5-dioxo-octahydro-1H-inden-4-yl]propanoate. 3-Hydroxy-5,9,17-trioxo-4,5:9,10-disecoandrosta-1(10),2-dien-4-oate + H2O <=> 3-[(3aS,4S,7aS)-7a-Methyl-1,5-dioxo-octahydro-1H-inden-4-yl]propanoate + (2Z,4Z)-2-Hydroxyhexa-2,4-dienoate (R09883, EC 3.7.1.17). Catalysed by 4,5:9,10-diseco-3-hydroxy-5,9,17-trioxoandrosta-1(10),2-diene-4-oate hydrolase: MAP4_3369.
- 3-[(3aS,4S,7aS)-7a-Methyl-1,5-dioxo-octahydro-1H-inden-4-yl]propanoate <=> 3-[(3aS,4S,7aS)-7a-Methyl-1,5-dioxo-octahydro-1H-inden-4-yl]propanoyl-CoA. ATP + 3-[(3aS,4S,7aS)-7a-Methyl-1,5-dioxo-octahydro-1H-inden-4-yl]propanoate + CoA <=> AMP + Diphosphate + 3-[(3aS,4S,7aS)-7a-Methyl-1,5-dioxo-octahydro-1H-inden-4-yl]propanoyl-CoA (R10769, EC 6.2.1.41). Catalysed by HIP---CoA ligase: MAP4_3079, MAP4_3361.
- 3-[(3aS,4S,7aS)-7a-Methyl-1,5-dioxo-octahydro-1H-inden-4-yl]propanoyl-CoA <=> 3-[(3aS,4S,5R,7aS)-5-Hydroxy-7a-methyl-1-oxooctahydro-1H-inden-4-yl]propanoyl-CoA (R13475, EC 1.1.-.-). Catalysed by hydroxylacyl dehydrogenase: MAP4_3359.
- (4R,7R)-4-Isopropenyl-7-methyl-2-oxo-oxepanone <=> (3R)-6-Hydroxy-3-isopropenyl-heptanoate. (4R,7R)-4-Isopropenyl-7-methyl-2-oxo-oxepanone + H2O <=> (3R)-6-Hydroxy-3-isopropenyl-heptanoate (R06390, EC 3.1.1.83). Catalysed by epsilon-lactone hydrolase: MAP4_1625.
